Sulfur metabolism in Helicobacter pylori (strain Sat464)
Subsystem of Path2Models BMID000000142474, a genome-scale metabolic model of Helicobacter pylori (strain Sat464). It holds 2 reactions and 2 genes.
The model assigns no subsystems; reactions are grouped by the KEGG pathway of their KEGG reaction, so a group may be only a fragment of its pathway. Arrows are two-way because the pipeline did not curate directions.

1. O3-acetyl-L-serine:hydrogen-sulfide 2-amino-2-carboxyethyltransferase (MNXR30965_i), EC 2.5.1.47, 2.5.1.49, 2.5.1.65, 4.2.99.8
   acetate + L-cysteine zwitterion <-> O-acetyl-L-serine zwitterion + hydrogen sulfide  (intracellular)
   Genes: HPSAT_00505

2. acetyl-CoA:L-serine O-acetyltransferase (MNXR4808_i), EC 2.3.1.30
   CoA + O-acetyl-L-serine zwitterion <-> acetyl-CoA(4-) + L-serine  (intracellular)
   Genes: HPSAT_05840